iXL608_Methylocystis bryophila (xinlia/GEM_iXL608): Folate Metabolism
Organism: Methylocystis bryophila
9 reactions and 13 genes.
The model file names no subsystems; reactions are grouped by the subsystem or pathway that their identifiers have in BiGG, VMH, KEGG or MetaCyc, so a group may be only a fragment of its pathway.

- Folate + NADPH ⇌ 7,8-Dihydrofolate + NADP+ in the cytosol. Folate reductase (EC 1.5.1.3), encoded by DSM21852_06610.
- ATP + Formate + 5,6,7,8-Tetrahydrofolate → 10-Formyltetrahydrofolate + ADP + Phosphate in the cytosol. Formate-tetrahydrofolate ligase (EC 6.3.4.3), encoded by DSM21852_20490.
- Glycine + NAD+ + 5,6,7,8-Tetrahydrofolate ⇌ CO2 + 5,10-Methylenetetrahydrofolate + NADH + Ammonium in the cytosol. Glycine Cleavage System (EC 1.4.4.2, 1.8.1.4, 2.1.2.10), encoded by DSM21852_16880 or DSM21852_21010 or DSM21852_34090 or DSM21852_34100 or DSM21852_34110.
- 5,10-Methylenetetrahydrofolate + NADP+ ⇌ 5,10-Methenyltetrahydrofolate + NADPH in the cytosol. Methylenetetrahydrofolate dehydrogenase (NADP) (EC 1.5.1.5), encoded by DSM21852_08570 or DSM21852_20520.
- H2O + 5,10-Methenyltetrahydrofolate → 10-Formyltetrahydrofolate + H+ in the cytosol. Methenyltetrahydrofolate cyclohydrolase (EC 1.5.1.15, 3.5.4.9), encoded by DSM21852_08570 or DSM21852_20530.
- H2O + 5,10-Methenyltetrahydrofolate → 5-Formyltetrahydrofolate + H+ in the cytosol. Tetrahydrofolate aminomethyltransferase (EC 2.1.2.10), encoded by DSM21852_34110.
- 5-Formyltetrahydrofolate + ATP → 5,10-Methenyltetrahydrofolate + ADP + Phosphate in the cytosol. 5 formethyltetrahydrofolate cyclo ligase (EC 6.3.3.2), encoded by DSM21852_05850.
- 2 H+ + 5,10-Methylenetetrahydrofolate + NADH → 5-Methyltetrahydrofolate + NAD+ in the cytosol. 5,10-methylenetetrahydrofolate reductase (NADH) (EC 1.5.1.20), encoded by DSM21852_36260.
- ATP + L-Glutamate + 5,6,7,8-Tetrahydrofolate ⇌ Tetrahydrofolyl Glu 2 C24H27N8O9 + ADP + H+ + Phosphate in the cytosol. TetrahydrofolateL glutamate gamma ligase  ADP forming (EC 6.3.2.17), encoded by DSM21852_08130.

Genes: DSM21852_06610, DSM21852_05850, DSM21852_20490, DSM21852_16880, DSM21852_21010, DSM21852_34090, DSM21852_34100, DSM21852_34110, DSM21852_08570, DSM21852_20530, DSM21852_20520, DSM21852_36260, DSM21852_08130